GintestinalisAssemblageBGS_B (maureencarey/paradigm): Valine, leucine, and isoleucine metabolism
Organism: an organism or community that the file does not name
5 reactions and 3 genes.
The model file names no subsystems; reactions are grouped by the subsystem or pathway that their identifiers have in BiGG, VMH, KEGG or MetaCyc, so a group may be only a fragment of its pathway.

1. Isoleucine transaminase (ILETA), EC 2.6.1.42
   2-Oxoglutarate + L-Isoleucine → (S)-3-Methyl-2-oxopentanoate + L-Glutamate  (cytosol)
   Genes: GSB_6184-t26_1-p1

2. L-threonine deaminase (THRD_L), EC 4.3.1.19
   L-Threonine → 2-Oxobutanoate + Ammonium  (cytosol)
   Genes: GSB_12108-t26_1-p1 or GSB_15090-t26_1-p1

3. 2-Oxo-4-methyl-3-carboxypentanoate decarboxylation (OMCDC), EC 1.1.1.85
   3-Carboxy-4-methyl-2-oxopentanoate + H+ → 4-Methyl-2-oxopentanoate + CO2  (cytosol)
   Genes: GSB_6184-t26_1-p1 (can also be spontaneous)

4. Valine transaminase (VALTA), EC 2.6.1.6, 2.6.1.42
   2-Oxoglutarate + L-Valine → 3-Methyl-2-oxobutanoate + L-Glutamate  (cytosol)
   Genes: GSB_6184-t26_1-p1

5. Leucine transaminase (LEUTA), EC 2.6.1.6, 2.6.1.42, 2.6.1.67
   2-Oxoglutarate + L-Leucine → 4-Methyl-2-oxopentanoate + L-Glutamate  (cytosol)
   Genes: GSB_6184-t26_1-p1